Cardiolipin Biosynthesis CL(18:0/18:2(9Z,12Z)/22:5(4Z,7Z,10Z,13Z,16Z)/22:5(4Z,7Z,10Z,13Z,16Z)) (SMP0028235, PW029112)

Organism: Homo sapiens
Category: Metabolic

Description
Cardiolipin (CL) is an important component of the inner mitochondrial membrane where it constitutes about 20% of the total lipid composition. It is essential for the optimal function of numerous enzymes that are involved in mitochondrial energy metabolism. (Wikipedia) Cardiolipin biosynthesis occurs mainly in the mitochondria, but there also exists an alternative synthesis route for CDP-diacylglycerol that takes place in the endoplasmic reticulum. This second route may supplement this pathway. All membrane-localized enzymes are coloured dark green in the image. First, dihydroxyacetone phosphate (or glycerone phosphate) from glycolysis is used by the cytosolic enzyme glycerol-3-phosphate dehydrogenase [NAD(+)] to synthesize sn-glycerol 3-phosphate. Second, the mitochondrial outer membrane enzyme glycerol-3-phosphate acyltransferase esterifies an acyl-group to the sn-1 position of sn-glycerol 3-phosphate to form 1-acyl-sn-glycerol 3-phosphate (lysophosphatidic acid or LPA). Third, the enzyme 1-acyl-sn-glycerol-3-phosphate acyltransferase converts LPA into phosphatidic acid (PA or 1,2-diacyl-sn-glycerol 3-phosphate) by esterifying an acyl-group to the sn-2 position of the glycerol backbone. PA is then transferred to the inner mitochondrial membrane to continue cardiolipin synthesis. Fourth, magnesium-dependent phosphatidate cytidylyltransferase catalyzes the conversion of PA into CDP-diacylglycerol. Fifth, CDP-diacylglycerol--glycerol-3-phosphate 3-phosphatidyltransferase synthesizes phosphatidylglycerophosphate (PGP). Sixth, phosphatidylglycerophosphatase and protein-tyrosine phosphatase dephosphorylates PGP to form phosphatidylglycerol (PG). Last, cardiolipin synthase catalyzes the synthesis of cardiolipin by transferring a phosphatidyl group from a second CDP-diacylglycerol to PG. It requires a divalent metal cation cofactor.

Steps
1. NADH + Dihydroxyacetone phosphate + Hydrogen Ion => NAD + Glycerol 3-phosphate; catalyst: Glycerol-3-phosphate dehydrogenase [NAD(+)], cytoplasmic (GPD1)
2. Stearoyl-CoA + Glycerol 3-phosphate => Coenzyme A + LPA(18:0/0:0); catalyst: Glycerol-3-phosphate acyltransferase 1, mitochondrial (GPAM)
3. Linoleoyl-CoA + LPA(18:0/0:0) => Coenzyme A + PA(18:0/18:2(9Z,12Z)); catalyst: 1-acyl-sn-glycerol-3-phosphate acyltransferase epsilon (AGPAT5)
4. Cytidine triphosphate + PA(18:0/18:2(9Z,12Z)) => CDP-DG(18:0/18:2(9Z,12Z)) + Pyrophosphate; catalyst: Phosphatidate cytidylyltransferase 2 (CDS2); EC 2.7.7.41
5. CDP-DG(18:0/18:2(9Z,12Z)) + Glycerol 3-phosphate => Cytidine monophosphate + PGP(18:0/18:2(9Z,12Z)); catalyst: CDP-diacylglycerol--glycerol-3-phosphate 3-phosphatidyltransferase, mitochondrial (PGS1); EC 2.7.8.5
6. Water + PGP(18:0/18:2(9Z,12Z)) => PG(18:0/18:2(9Z,12Z)) + Phosphate; catalyst: Phosphatidylglycerophosphatase and protein-tyrosine phosphatase 1 (PTPMT1)
7. PG(18:0/18:2(9Z,12Z)) + CDP-DG(22:5(4Z,7Z,10Z,13Z,16Z)/22:5(4Z,7Z,10Z,13Z,16Z)) => CL(18:0/18:2(9Z,12Z)/22:5(4Z,7Z,10Z,13Z,16Z)/22:5(4Z,7Z,10Z,13Z,16Z)) + Cytidine monophosphate; catalyst: Cardiolipin synthase (CRLS1)

Linked pathways
Glycolysis via Dihydroxyacetone phosphate

Proteins
Phosphatidate cytidylyltransferase 2 (CDS2, O95674); Cardiolipin synthase (CRLS1, Q9UJA2); CDP-diacylglycerol--glycerol-3-phosphate 3-phosphatidyltransferase, mitochondrial (PGS1, Q32NB8); Glycerol-3-phosphate acyltransferase 1, mitochondrial (GPAM, Q9HCL2); Glycerol-3-phosphate dehydrogenase [NAD(+)], cytoplasmic (GPD1, P21695); Phosphatidylglycerophosphatase and protein-tyrosine phosphatase 1 (PTPMT1, Q8WUK0); 1-acyl-sn-glycerol-3-phosphate acyltransferase epsilon (AGPAT5, Q9NUQ2)

Metabolites
CDP-DG(18:0/18:2(9Z,12Z)); CDP-DG(22:5(4Z,7Z,10Z,13Z,16Z)/22:5(4Z,7Z,10Z,13Z,16Z)); CL(18:0/18:2(9Z,12Z)/22:5(4Z,7Z,10Z,13Z,16Z)/22:5(4Z,7Z,10Z,13Z,16Z)); Coenzyme A; Cytidine monophosphate; Cytidine triphosphate; Dihydroxyacetone phosphate; Glycerol 3-phosphate; Hydrogen Ion; LPA(18:0/0:0); Linoleoyl-CoA; NAD; NADH; PA(18:0/18:2(9Z,12Z)); PG(18:0/18:2(9Z,12Z)); PGP(18:0/18:2(9Z,12Z)); Phosphate; Pyrophosphate; Stearoyl-CoA; Water

References
PMID 16678169, PMID 21173190, PMID 22409430, PMID 18238778, PMID 16460752, PMID 24549054, PMID 7772607, PMID 14702039, PMID 17974005